adenosine deoxyribonucleotides de novo biosynthesis II in an organism or community that the file does not name
Subsystem of protein (wtscott31/megasphaera-mjr8396c-gem), a genome-scale metabolic model of an organism or community that the file does not name. It holds 4 reactions and 1 gene.

1. Anaerobic Adenosine desoxribonucleotide-triphosphate reductase, EC 1.1.98.6
   H+ + ATP + Formate -> H2O + CO2 + dATP  (cytosol)
   Genes: WP_038445208.1

2. Anaerobic Cytosine desoxribonucleotide-triphosphate reductase, EC 1.1.98.6
   H+ + Formate + CTP -> H2O + CO2 + dCTP  (cytosol)
   Genes: WP_038445208.1

3. Anaerobic Guanine desoxribonucleotide-triphosphate reductase, EC 1.1.98.6
   H+ + Formate + GTP -> H2O + CO2 + dGTP  (cytosol)
   Genes: WP_038445208.1

4. Anaerobic Uridine desoxribonucleotide-triphosphate reductase, EC 1.1.98.6
   H+ + Formate + UTP -> H2O + CO2 + dUTP  (cytosol)
   Genes: WP_038445208.1